Reactions with no subsystem in an organism or community that the file does not name
Subsystem of ArabidopsisCoreModel (emilpaulitz/PCM), a genome-scale metabolic model of an organism or community that the file does not name. It holds 108 reactions and 158 genes.

reaction | equation | compartment | EC | gene rule | PMID
ATP synthase | Adenosine diphosphate [mitochondrion] + Orthophosphate [mitochondrion] + 3 H+ [intermembraneSpace] <=> 2 H+ [mitochondrion] + H2O [mitochondrion] + Adenosine triphosphate [mitochondrion] | several | 7.1.2.2 | ATPA and (At5g08670 or At5g08690 or At5g08680) and ATPC and (At5g13450 or At5g47030) and At1g51650 and (ATP6-1 or ATP6-2) and (AtMg00640 or YMF19) and (ATP9 or atp9) and At3g52300 | -
Hydroxypyruvate transporter | Hydroxypyruvate [peroxisome] <=> Hydroxypyruvate [cytosol] | several | - | - | -
GCEA dehydrogenase | H+ + NADPH + Hydroxypyruvate => NADP+ + Glycerate | cytosol | 1.1.1.29 | HPR2 | -
Ubiquinol oxidase 1a | 2 Ubiquinol + O2 => 2 H2O + 2 Ubiquinone | mitochondrion | 1.10.3.11 | AOX1A or AOX1B or AOX1C or AOX2 or AOX3 | -
Asp/OAA transporter | Oxaloacetate [cytosol] + L-Aspartate [chloroplast] <=> Oxaloacetate [chloroplast] + L-Aspartate [cytosol] | several | - | DIT2-2 | -
Glu/Asp translocator | L-Glutamate [cytosol] + L-Aspartate [mitochondrion] <=> L-Glutamate [mitochondrion] + L-Aspartate [cytosol] | several | - | - | -
Asp transport | L-Aspartate [mitochondrion] <=> L-Aspartate [cytosol] | several | - | - | -
Asp aminotransferase | Oxaloacetate + L-Alanine <=> Pyruvate + L-Aspartate | cytosol | 2.6.1.1 | ACS12 or ACS10 or ASP4 or ASP2 or ASP3 or PAT | -
Pyr/H translocator | H+ [cytosol] + Pyruvate [cytosol] <=> H+ [chloroplast] + Pyruvate [chloroplast] | several | - | - | -
Mal/Pyr translocator | Malate [cytosol] + Pyruvate [chloroplast] <=> Pyruvate [cytosol] + Malate [chloroplast] | several | - | - | -
Dicarboxylate transporter | Oxaloacetate [cytosol] + Malate [chloroplast] <=> Malate [cytosol] + Oxaloacetate [chloroplast] | several | - | DIT1 | -
KG/Mal translocator | Malate [cytosol] + 2-Oxoglutarate [mitochondrion] <=> Malate [mitochondrion] + 2-Oxoglutarate [cytosol] | several | - | - | -
Mal dehydrogenase | NAD+ + Malate => Pyruvate + CO2 + NADH | mitochondrion | 1.1.1.37 | NAD-ME1 | -
Asp aminotransferase | Oxaloacetate + L-Alanine <=> Pyruvate + L-Aspartate | mitochondrion | 2.6.1.1 | ASP1 or ASP5 | -
Dicarboxylate transporter | Oxaloacetate [cytosol] + Malate [mitochondrion] <=> Malate [cytosol] + Oxaloacetate [mitochondrion] | several | - | DTC | -
Dicarboxylate carrier | Oxaloacetate [cytosol] + Orthophosphate [mitochondrion] <=> Orthophosphate [cytosol] + Oxaloacetate [mitochondrion] | several | - | PUMP5 or PUMP4 or PUMP6 | -
Pyr/Na translocator | Pyruvate [cytosol] + Sodium [cytosol] <=> Pyruvate [chloroplast] + Sodium [chloroplast] | several | - | BASS2 | -
pyruvate:[dihydrolipoyllysine-residue acetyltransferase]-lipoyllysine 2-oxidoreductase (decarboxylating, acceptor-acetylating) | H+ + Pyruvate + (R)-N6-lipoyl-L-lysyl-[protein] => CO2 + (R)-N6-(S8-acetyldihydrolipoyl)-L-lysine residue | chloroplast | 1.2.4.1 | NW_015869782.1_prot_XP_016433857.1_29973 or LOC107760338 or LOC107770390 or LOC107797637 or LOC107797927 or LOC107825096 or LOC107830854 or NW_015880302.1_prot_XP_016437450.1_33210 or NW_015792736.1_prot_XP_016514014.1_2570 or NW_015818772.1_prot_XP_016499762.1_13653 or NW_015928468.1_prot_XP_016476024.1_67898 or NW_015890470.1_prot_XP_016445179.1_40162 | -
2-Acetolactate pyruvate-lyase (carboxylating) | 2-Acetolactate + ThPP, Thiamine pyrophosphate <=> Pyruvate + 2-(alpha-Hydroxyethyl)thiamine diphosphate | chloroplast | 2.2.1.6 | LOC107787457 or LOC107799742 or NW_015931609.1_prot_XP_016478370.1_70016 or NW_015807902.1_prot_XP_016495041.1_9395 | -
(S)-2-Aceto-2-hydroxybutanoate pyruvate-lyase (carboxylating) | H+ + 2-Oxobutanoate + 2-(alpha-Hydroxyethyl)thiamine diphosphate <=> ThPP, Thiamine pyrophosphate + (S)-2-Aceto-2-hydroxybutanoate | chloroplast | 2.2.1.6 | LOC107787457 or LOC107799742 or NW_015931609.1_prot_XP_016478370.1_70016 or NW_015807902.1_prot_XP_016495041.1_9395 | -
D-alanine:2-oxoglutarate aminotransferase | H+ + 2-Oxoglutarate + D-Alanine <=> Pyruvate + D-Glutamate | chloroplast | 2.6.1.21 | At5g57850 | -
glutamate racemase | H+ + L-Glutamate <=> D-Glutamate | chloroplast | 5.1.1.3 | A0A9Q0BYR0 | -
H/Na translocation | H+ [cytosol] + Sodium [chloroplast] <=> H+ [chloroplast] + Sodium [cytosol] | several | - | NHD1 | -
Pi/H translocation | Orthophosphate [chloroplast] + H+ [cytosol] <=> H+ [chloroplast] + Orthophosphate [cytosol] | several | - | PHT2-1 or ANTR3 or PHT4;4 or ANTR6 or ANTR4 | -
folate transporter | 5,6,7,8-Tetrahydrofolate [cytosol] <=> H+ [cytosol] + 5,6,7,8-Tetrahydrofolate [chloroplast] | several | - | FOLT1 or At2g32040 | -
Cit/iCit translocator | Citrate [mitochondrion] + Isocitrate [cytosol] <=> Isocitrate [mitochondrion] + Citrate [cytosol] | several | - | - | -
Pi/H translocation | Orthophosphate [cytosol] + H+ [mitochondrion] <=> H+ [cytosol] + Orthophosphate [mitochondrion] | several | - | MPT3 or MPT2 | -
mitochondrial uncoupling protein (proton translocating) | H+ [mitochondrion] <=> H+ [cytosol] | several | - | PUMP1 or PUMP2 or DTC | -
nicotinamide adenine dinucleotide carrier | NAD+ [cytosol] + NADH [peroxisome] <=> NADH [cytosol] + NAD+ [peroxisome] | several | - | PXN | -
succinate transport | Succinate [cytosol] <=> Succinate [peroxisome] | several | - | - | -
isocitrate transport | Isocitrate [cytosol] <=> Isocitrate [peroxisome] | several | - | - | -
isocitrate lyase | Isocitrate => Glyoxylate + Succinate | peroxisome | 4.1.3.1 | ICL | -
Asp aminotransferase | Oxaloacetate + L-Alanine <=> Pyruvate + L-Aspartate | peroxisome | 2.6.1.1 | ASP3 | -
Met adenosyltransferase | Adenosine triphosphate + H2O + L-Methionine => H+ + Orthophosphate + Diphosphate + Adenosylmethionine | cytosol | 2.5.1.6 | SAM1 or METK3 or SAM2 or METK4 | -
NADH dehydrogenase | H+ + NADH + Ubiquinone => NAD+ + Ubiquinol | mitochondrion | 1.6.5.9 | NDA1 or NDA2 or NDB1 or NDB2 or NDB3 or NDB4 or NDC1 | -
NADH dehydrogenase | H+ + Ubiquinone + NADPH => Ubiquinol + NADP+ | mitochondrion | 1.6.5.9 | NDA1 or NDA2 or NDB1 or NDB2 or NDB3 or NDB4 or NDC1 | -
glutathione:NAD+ oxidoreductase | NAD+ + 2 Glutathione <=> H+ + Nicotinamide adenine dinucleotide - reduced + Glutathione disulfide | chloroplast | 1.8.1.7 | LOC107767974 or LOC107817696 | -
GTP:pyruvate 2-O-phosphotransferase | H+ + Phosphoenolpyruvate + Guanosine diphosphate => Pyruvate + Guanosine triphosphate | chloroplast | 2.7.1.40 | ((NW_015909863.1_prot_XP_016459971.1_53441 or NW_015832606.1_prot_XP_016504964.1_18350) and (NW_015914646.1_prot_XP_016464606.1_57632 or NW_015874192.1_prot_XP_016435402.1_31365 or NW_015903090.1_prot_XP_016453088.1_47233)) or ((NW_015909089.1_prot_XP_016459341.1_52879 or NW_015825970.1_prot_XP_016502515.1_16148) and (NW_015914646.1_prot_XP_016464606.1_57632 or NW_015874192.1_prot_XP_016435402.1_31365 or NW_015903090.1_prot_XP_016453088.1_47233)) | -
5,10-methylenetetrahydrofolate:NADP+ oxidoreductase | Nicotinamide adenine dinucleotide phosphate + 5,10-Methylenetetrahydrofolate <=> Nicotinamide adenine dinucleotide phosphate - reduced + 5,10-Methenyltetrahydrofolate | chloroplast | 1.5.1.5 | LOC107810393 or LOC107829089 | -
5,10-Methenyltetrahydrofolate 5-hydrolase (decyclizing) | H2O + 5,10-Methenyltetrahydrofolate <=> H+ + 10-Formyltetrahydrofolate | chloroplast | 3.5.4.9 | LOC107810393 or LOC107829089 | -
rxn03005 | H2O + 5,10-Methenyltetrahydrofolate + 5-phosphoribosylglycineamide => 2 H+ + 5,6,7,8-Tetrahydrofolate + 5-phosphoribosyl-formylglycinamide | chloroplast | 2.1.2.2 | At1g31220 | -
ATP:Sedoheptulose 7-phosphate 1-phosphotransferase | Adenosine triphosphate + Sedoheptulose 7-phosphate => H+ + Adenosine diphosphate + Sedoheptulose 1,7-bisphosphate | chloroplast | 2.7.1.11 | LOC107776410 or LOC107800470 or LOC107810931 or NW_015932684.1_prot_XP_016479126.1_70704 | -
beta-D-Glucose 6-phosphate ketol-isomerase | 2 H+ + D-Glucose 6-phosphate <=> D-Fructose 6-phosphate | chloroplast | 5.3.1.9 | NW_015821684.1_prot_XP_016500850.1_14642 or LOC107788918 or LOC107819267 or NW_015916430.1_prot_XP_016466141.1_59027 or NW_015916430.1_prot_XP_016466143.1_59026 | -
CTP:D-fructose-6-phosphate 1-phosphotransferase | H+ + Cytidine triphosphate + D-Fructose 6-phosphate => CDP + Fructose 1,6-bisphosphate | chloroplast | 2.7.1.11 | LOC107776410 or LOC107800470 or LOC107810931 or NW_015932684.1_prot_XP_016479126.1_70704 | -
CTP:pyruvate 2-O-phosphotransferase | H+ + Phosphoenolpyruvate + CDP => Pyruvate + Cytidine triphosphate | chloroplast | 2.7.1.40 | ((NW_015909863.1_prot_XP_016459971.1_53441 or NW_015832606.1_prot_XP_016504964.1_18350) and (NW_015914646.1_prot_XP_016464606.1_57632 or NW_015874192.1_prot_XP_016435402.1_31365 or NW_015903090.1_prot_XP_016453088.1_47233)) or ((NW_015909089.1_prot_XP_016459341.1_52879 or NW_015825970.1_prot_XP_016502515.1_16148) and (NW_015914646.1_prot_XP_016464606.1_57632 or NW_015874192.1_prot_XP_016435402.1_31365 or NW_015903090.1_prot_XP_016453088.1_47233)) | -
UTP:D-fructose-6-phosphate 1-phosphotransferase | H+ + Uridine triphosphate + D-Fructose 6-phosphate => Uridine diphosphate + Fructose 1,6-bisphosphate | chloroplast | 2.7.1.11 | LOC107776410 or LOC107800470 or LOC107810931 or NW_015932684.1_prot_XP_016479126.1_70704 | -
UTP:pyruvate 2-O-phosphotransferase | H+ + Phosphoenolpyruvate + Uridine diphosphate => Pyruvate + Uridine triphosphate | chloroplast | 2.7.1.40 | ((NW_015909863.1_prot_XP_016459971.1_53441 or NW_015832606.1_prot_XP_016504964.1_18350) and (NW_015914646.1_prot_XP_016464606.1_57632 or NW_015874192.1_prot_XP_016435402.1_31365 or NW_015903090.1_prot_XP_016453088.1_47233)) or ((NW_015909089.1_prot_XP_016459341.1_52879 or NW_015825970.1_prot_XP_016502515.1_16148) and (NW_015914646.1_prot_XP_016464606.1_57632 or NW_015874192.1_prot_XP_016435402.1_31365 or NW_015903090.1_prot_XP_016453088.1_47233)) | -
ITP:D-fructose-6-phosphate 1-phosphotransferase | ITP + D-Fructose 6-phosphate => IDP + Fructose 1,6-bisphosphate | chloroplast | 2.7.1.11 | LOC107776410 or LOC107800470 or LOC107810931 or NW_015932684.1_prot_XP_016479126.1_70704 | -
ITP:pyruvate 2-O-phosphotransferase | 2 H+ + Phosphoenolpyruvate + IDP => Pyruvate + ITP | chloroplast | 2.7.1.40 | ((NW_015909863.1_prot_XP_016459971.1_53441 or NW_015832606.1_prot_XP_016504964.1_18350) and (NW_015914646.1_prot_XP_016464606.1_57632 or NW_015874192.1_prot_XP_016435402.1_31365 or NW_015903090.1_prot_XP_016453088.1_47233)) or ((NW_015909089.1_prot_XP_016459341.1_52879 or NW_015825970.1_prot_XP_016502515.1_16148) and (NW_015914646.1_prot_XP_016464606.1_57632 or NW_015874192.1_prot_XP_016435402.1_31365 or NW_015903090.1_prot_XP_016453088.1_47233)) | -
ITP:D-glucose 6-phosphotransferase | D-Glucose + ITP => IDP + D-Glucose 6-phosphate | chloroplast | 2.7.1.1 | LOC107790581 or LOC107816110 | -
L-glutamate:ferredoxin oxidoreductase (deaminating) | 2 H+ + 2-Oxoglutarate + Ammonia + 2 Reduced ferredoxin => H2O + L-Glutamate + 2 Oxidized ferredoxin | chloroplast | 1.4.7.1 | LOC107809098 or LOC107822887 or NW_015832596.1_prot_XP_016504957.1_18343 or NW_015947509.1_prot_XP_016489179.1_79731 | -
tRNA (N6-dimethylallyladenosine):sulfur-donor,S-adenosyl-L-methionine C2-methylthiotransferase | Nicotinamide adenine dinucleotide phosphate - reduced + 2 Adenosylmethionine + tRNA containing 6-isopentenyladenosine + Sulfur donor <=> H+ + L-Methionine + Nicotinamide adenine dinucleotide phosphate + Adenosylhomocysteine + 5'-Deoxyadenosine + 2-Methylthio-N6-dimethylallyladenine in tRNA | chloroplast | 2.8.4.3 | LOC107771927 or LOC107818346 | -
R10646 | Nicotinamide adenine dinucleotide phosphate - reduced + Adenosylmethionine + tRNA containing 6-isopentenyladenosine + Sulfur donor <=> L-Methionine + Nicotinamide adenine dinucleotide phosphate + 5'-Deoxyadenosine + 2-Thio-N6-dimethylallyladenine in tRNA | chloroplast | 2.8.4.3 | LOC107771927 or LOC107818346 | -
R10647 | Adenosylmethionine + 2-Thio-N6-dimethylallyladenine in tRNA <=> H+ + Adenosylhomocysteine + 2-Methylthio-N6-dimethylallyladenine in tRNA | chloroplast | 2.8.4.3 | LOC107771927 or LOC107818346 | -
adomet-dependent methyltransferase | Adenosylmethionine + Tetrahydropteroyltri-L-glutamate <=> H+ + Adenosylhomocysteine + 5-Methyltetrahydropteroyltri-L-glutamate | chloroplast | 2.1.1.- | - | -
dihydrosanguinarine:NAD+ oxidoreductase | NAD+ + Dihydrosanguinarine <=> Nicotinamide adenine dinucleotide - reduced + Sanguinarine | chloroplast | 1.3.1.107 | LOC107761048 or LOC107792715 | -
dihydrosanguinarine:NADP+ oxidoreductase | Nicotinamide adenine dinucleotide phosphate + Dihydrosanguinarine <=> Nicotinamide adenine dinucleotide phosphate - reduced + Sanguinarine | chloroplast | 1.3.1.107 | LOC107761048 or LOC107792715 | -
dihydrochelirubine:NAD+ oxidoreductase | NAD+ + Dihydrochelirubine <=> Nicotinamide adenine dinucleotide - reduced + Chelirubine | chloroplast | 1.3.1.107 | LOC107761048 or LOC107792715 | -
dihydrochelirubine:NADP+ oxidoreductase | Nicotinamide adenine dinucleotide phosphate + Dihydrochelirubine <=> Nicotinamide adenine dinucleotide phosphate - reduced + Chelirubine | chloroplast | 1.3.1.107 | LOC107761048 or LOC107792715 | -
ATP:HCO3- phosphotransferase | 2 H+ + Adenosine triphosphate + Bicarbonate => Adenosine diphosphate + Carboxyphosphate | chloroplast | 6.3.5.5 | LOC107778194 or NW_015912380.1_prot_XP_016462461.1_55690 or NW_015833728.1_prot_XP_016505383.1_18728 | -
R10949 | Ammonia + Carboxyphosphate => 3 H+ + Orthophosphate + Carbamate | chloroplast | 6.3.5.5 | LOC107778194 or NW_015912380.1_prot_XP_016462461.1_55690 or NW_015833728.1_prot_XP_016505383.1_18728 | -
L-histidinol:NAD+ oxidoreductase | H2O + 2 NAD+ + L-histidinol => 2 H+ + L-Histidine + 2 Nicotinamide adenine dinucleotide - reduced | chloroplast | 1.1.1.23 | At5g63890 | -
dGTP:pyruvate 2-O-phosphotransferase | 2 H+ + Phosphoenolpyruvate + dGDP => Pyruvate + dGTP | chloroplast | 2.7.1.40 | (At1g32440 and At3g22960) or (At3g22960 and At5g52920) | -
ATP:adenylylsulfate 3'-phosphotransferase | H+ + Adenosine triphosphate + Adenylyl selenate => Adenosine diphosphate + 3'-Phosphoadenylyl selenate | chloroplast | 2.7.1.25 | At2g14750 or At4g39940 or At5g67520 | -
rxn11637 | Nicotinamide adenine dinucleotide phosphate - reduced + 3'-Phosphoadenylyl selenate => 5 H+ + Nicotinamide adenine dinucleotide phosphate + Selenite + Adenosine 3',5'-bisphosphate | chloroplast | - | unknown gene | -
adenosine-3',5'-bisphosphate 3'-phosphohydrolase | H2O + Adenosine 3',5'-bisphosphate => Orthophosphate + Adenosine 5-phosphate | chloroplast | 3.1.3.7, 3.1.3.97 | - | -
AMP,sulfite:thioredoxin-disulfide oxidoreductase (adenosine-5'-phosphosulfate-forming) | 2 H+ + Adenosine 5-phosphate + Sulfite + Thioredoxin disulfide => Adenosine 5-phosphosulfate + Thioredoxin | chloroplast | 1.8.4.10 | A0A1S3AZP0 | -
O3-acetyl-L-serine:thiosulfate 2-amino-2-carboxyethyltransferase (reducing, L-cysteine-forming); | O-Acetyl-L-serine + Thiosulfate + Thioredoxin <=> 2 H+ + Acetate + L-Cysteine + Sulfite + Thioredoxin disulfide | chloroplast | 2.5.1.47 | At2g43750 | -
NADPH:oxidized-thioredoxin oxidoreductase | H+ + Nicotinamide adenine dinucleotide phosphate - reduced + Thioredoxin disulfide => Nicotinamide adenine dinucleotide phosphate + Thioredoxin | chloroplast | 1.8.1.9 | At2g41680 | -
R12690 | [Protein]-S-sulfanyl-L-cysteine + Thioredoxin => H+ + Hydrogen sulfide + [Protein]-L-cysteine + Thioredoxin disulfide | chloroplast | 2.8.1.2 | - | -
ferredoxin:thioredoxin disulfide oxidoreductase | 2 H+ + 2 Reduced ferredoxin + Thioredoxin disulfide => 2 Oxidized ferredoxin + Thioredoxin | chloroplast | 1.8.7.2 | At2g04700 | -
L-cysteine:sulfur-acceptor sulfurtransferase | L-Cysteine + [Protein]-L-cysteine <=> L-Alanine + [Protein]-S-sulfanyl-L-cysteine | chloroplast | 2.8.1.7 | LOC107790197 or LOC107793129 | -
[enzyme]-S-sulfanylcysteine:sulfur-acceptor sulfurtransferase | [Enzyme]-S-sulfanylcysteine + [Protein]-L-cysteine <=> [Enzyme]-cysteine + [Protein]-S-sulfanyl-L-cysteine | chloroplast | 2.8.1.7 | LOC107790197 or LOC107793129 | -
R12689 | Mercaptopyruvate + [Protein]-L-cysteine => H+ + Pyruvate + [Protein]-S-sulfanyl-L-cysteine | chloroplast | 2.8.1.2 | - | -
geranylgeranyl-diphosphate:geranylgeranyl-diphosphate geranylgeranyltransferase | 2 Geranylgeranyl_diphosphate => 2 Diphosphate, Pyrophosphate + all-trans-Phytoene | chloroplast | 2.5.1.32 | At5g17230 | -
rxn12008 | Diphosphate, Pyrophosphate + all-trans-Octaprenyl diphosphate => [PR0101] Isopentenyl_diphosphate + all-trans-Heptaprenyl diphosphate | chloroplast | 2.5.1.- | At1g22940 or At1g78510 or At2g18620 or At3g14510 or At3g14530 or At3g14550 or At3g29430 or At3g32040 or At4g36810 | -
(E)-octaprenyl-diphosphate:isopentenyl-diphosphate octaprenyltranstransferase | [PR0101] Isopentenyl_diphosphate + all-trans-Octaprenyl diphosphate => Diphosphate, Pyrophosphate + all-trans-Nonaprenyl diphosphate | chloroplast | 2.5.1.- | At1g22940 or At1g78510 or At2g18620 or At3g14510 or At3g14530 or At3g14550 or At3g29430 or At3g32040 or At4g36810 | -
R12638 | [PR0101] Isopentenyl_diphosphate + Neryl diphosphate <=> Diphosphate, Pyrophosphate + 2-cis,6-cis-Farnesyl diphosphate | chloroplast | 2.5.1.142, 2.5.1.92 | K7WQ45 | -
R12639 | [PR0101] Isopentenyl_diphosphate + 2-cis,6-cis-Farnesyl diphosphate <=> Diphosphate, Pyrophosphate + Nerylneryl diphosphate | chloroplast | 2.5.1.142 | K7WQ45 | -
PPTT | [PR0101] Isopentenyl_diphosphate + all-trans-Pentaprenyl diphosphate => Diphosphate, Pyrophosphate + all-trans-Hexaprenyl diphosphate | chloroplast | 2.5.1.- | At1g22940 or At1g78510 or At2g18620 or At3g14510 or At3g14530 or At3g14550 or At3g29430 or At3g32040 or At4g36810 | -
trans-hexaprenyltranstransferase | [PR0101] Isopentenyl_diphosphate + all-trans-Hexaprenyl diphosphate => Diphosphate, Pyrophosphate + all-trans-Heptaprenyl diphosphate | chloroplast | 2.5.1.- | At1g22940 or At1g78510 or At2g18620 or At3g14510 or At3g14530 or At3g14550 or At3g29430 or At3g32040 or At4g36810 | -
(E)-heptaprenyl-diphosphate:isopentenyl-diphosphate heptaprenyltranstransferase | [PR0101] Isopentenyl_diphosphate + all-trans-Heptaprenyl diphosphate => Diphosphate, Pyrophosphate + all-trans-Octaprenyl diphosphate | chloroplast | - | At1g22940 or At1g78510 or At2g18620 or At3g14510 or At3g14530 or At3g14550 or At3g29430 or At3g32040 or At4g36810 | -
dimethylallyl-diphosphate:isopentenyl-diphosphate dimethylallylcistransferase | 3 H+ + [PR0101] Isopentenyl_diphosphate + Dimethylallyl_diphosphate => Diphosphate, Pyrophosphate + Neryl diphosphate | chloroplast | 2.5.1.142, 2.5.1.28, 2.5.1.92 | C1K5M2 | -
sucrose alpha-glucohydrolase | H2O + Sucrose => alpha-D-Glucose + D-Fructose | chloroplast | 3.2.1.20, 3.2.1.26, 3.2.1.48 | At5g22510 | -
ADP-glucose:D-fructose 2-alpha-D-glucosyltransferase | H+ + Adenosine diphosphate + Sucrose <=> ADP-Glucose + D-Fructose | chloroplast | 2.4.1.13 | At5g49190 | -
violaxanthin:ascorbate oxidoreductase | 2 Ascorbate + Violaxanthin => 2 H2O + 2 Dehydroascorbate + Zeaxanthin | chloroplast | 1.23.5.1 | At1g08550 | -
R11227 | 2 H+ + O2 + 2 Reduced ferredoxin + Pheophorbide a => H2O + 2 Oxidized ferredoxin + Epoxypheophorbide a | chloroplast | 1.14.15.17 | At3g44880 | -
magnesium-protoporphyrin-IX 13-monomethyl ester,NADPH:oxygen oxidoreductase (hydroxylating) | 2 H+ + 3 O2 + 3 Nicotinamide adenine dinucleotide phosphate - reduced + Magnesium protoporphyrin monomethyl ester => 5 H2O + 3 Nicotinamide adenine dinucleotide phosphate + Divinylprotochlorophyllide | chloroplast | 1.14.13.81 | At3g56940 | -
Fe2+:NAD+ oxidoreductase; | Nicotinamide adenine dinucleotide - reduced + 2 Fe3+ => H+ + NAD+ + 2 Fe2+ | chloroplast | 1.16.1.7 | At5g49740 | -
R07510 | 2 Plastoquinone-9 + 15-cis-Phytoene => 2 Plastoquinol-9 + 9,9'-dicis-zeta-Carotene | chloroplast | 1.14.99.- | At3g63520 or At4g19170 | -
formate:NADP+ oxidoreductase | Nicotinamide adenine dinucleotide phosphate + Formate <=> CO2 + Nicotinamide adenine dinucleotide phosphate - reduced | chloroplast | 1.17.1.10 | GRMZM2G085078_T01.CDS or GRMZM2G085078_T02.CDS | -
D-alanine:oxygen oxidoreductase (deaminating) | H2O + O2 + D-Alanine => Pyruvate + Ammonia + Hydrogen peroxide | chloroplast | 1.4.3.19, 1.4.3.3 | GRMZM2G025977_T01.CDS or GRMZM2G025977_T02.CDS or GRMZM2G025977_T03.CDS | -
valine:(S)-3-methyl-2-oxopentanoate aminotransferase | L-Valine + (S)-3-Methyl-2-oxopentanoic acid => H+ + L-Isoleucine + 3-Methyl-2-oxobutanoate | chloroplast | 2.6.1.32 | unknown gene | -
L-glutamine:phenylpyruvate aminotransferase | H+ + L-Glutamine + Phenylpyruvate <=> L-Phenylalanine + 2-Oxoglutaramate | chloroplast | 2.6.1.64 | unknown gene | -
ADP:D-ribose-5-phosphate adenylyltransferase | 3 H+ + Adenosine diphosphate + D-Ribose 5-phosphate => Orthophosphate + ADP-ribose | chloroplast | 2.7.7.35 | unknown gene | -
2-acetolactate methylmutase | 2-Acetolactate => 3-Hydroxy-3-methyl-2-oxobutanoic acid | chloroplast | 5.4.99.3 | GRMZM2G004382_T01.CDS or GRMZM2G004382_T02.CDS | -
FADH2:NAD+ oxidoreductase | NAD+ + FADH2 <=> H+ + Nicotinamide adenine dinucleotide - reduced + FAD; Flavin adenine dinucleotide | chloroplast | 1.5.1.36, 1.5.1.37, 1.5.1.45 | unknown gene | -
spontaneous NADPH damaging; MNXR159750 | H2O + Nicotinamide adenine dinucleotide phosphate - reduced => (6S)-6beta-Hydroxy-1,4,5,6-tetrahydronicotinamide-adenine dinucleotide phosphate | chloroplast | - | - | -
spontaneous NADH damaging; MNXR117736 | H2O + 2 H+ + Nicotinamide adenine dinucleotide - reduced => (6S)-6beta-Hydroxy-1,4,5,6-tetrahydronicotinamide-adenine dinucleotide | chloroplast | - | - | -
guanosine 3'-diphosphate 5'-triphosphate 5'-phosphohydrolase | H2O + Guanosine 3'-diphosphate 5'-triphosphate <=> H+ + Orthophosphate + Guanosine 3',5'-bis(diphosphate) | chloroplast | 3.6.1.11, 3.6.1.40 | - | -
DHOase [m] | CAs => H2O + Dihydroorotate | mitochondrion | - | AT4G22930 | -
dATP:pyruvate 2-O-phosphotransferase | H+ + Phosphoenolpyruvate + dADP => Pyruvate + dATP | chloroplast | 2.7.1.40 | ((NW_015909863.1_prot_XP_016459971.1_53441 or NW_015832606.1_prot_XP_016504964.1_18350) and (NW_015914646.1_prot_XP_016464606.1_57632 or NW_015874192.1_prot_XP_016435402.1_31365 or NW_015903090.1_prot_XP_016453088.1_47233)) or ((NW_015909089.1_prot_XP_016459341.1_52879 or NW_015825970.1_prot_XP_016502515.1_16148) and (NW_015914646.1_prot_XP_016464606.1_57632 or NW_015874192.1_prot_XP_016435402.1_31365 or NW_015903090.1_prot_XP_016453088.1_47233)) | -
dATP:D-glucose 6-phosphotransferase | H+ + D-Glucose + dATP => D-Glucose 6-phosphate + dADP | chloroplast | 2.7.1.1 | LOC107790581 or LOC107816110 | -
cyanoglycoside glucohydrolase | H2O + Cyanoglycoside => D-Glucose + Cyanohydrin | chloroplast | 3.2.1.21 | P49235 or Q41761 | -
UDPglucose:(S)-4-hydroxymandelonitrile beta-D-glucosyltransferase | UDP-Glucose + Cyanohydrin => H+ + Uridine diphosphate + Cyanoglycoside | chloroplast | 2.4.1.178, 2.4.1.63, 2.4.1.85 | - | -
NADH:quinone oxidoreductase | H+ + Nicotinamide adenine dinucleotide - reduced + Quinone => NAD+ + Hydroquinone | chloroplast | 1.6.5.2, 1.6.5.9 | - | -
Alternative NAD(P)H-ubiquinone oxidoreductase | O2 + 2 Hydroquinone => 2 H2O + 2 Quinone | chloroplast | - | At4g22260 | -
NADPH:quinone oxidoreductase | H+ + Nicotinamide adenine dinucleotide phosphate - reduced + Quinone => Nicotinamide adenine dinucleotide phosphate + Hydroquinone | chloroplast | 1.6.5.10, 1.6.5.2 | - | -